Glycine, serine and threonine metabolism in Lactobacillus gasseri
Subsystem of Lactobacillus gasseri strain 505 (Tjmoutinho/Lactobacillus), a genome-scale metabolic model of Lactobacillus gasseri. It holds 10 reactions and 9 genes.
The model file names no subsystems; reactions are grouped by the subsystem or pathway that their identifiers have in BiGG, VMH, KEGG or MetaCyc, so a group may be only a fragment of its pathway.

reaction | equation | compartment | EC | gene rule | PMID
rxn01102_c: ATP:(R)-glycerate 3-phosphotransferase | ATP + Glycerate <-> ADP + H+ + 3-Phosphoglycerate | cytosol | 2.7.1.31 | 1596__SBML_DOT&SBML_DOT__peg_._1324 or 1596__SBML_DOT&SBML_DOT__peg_._125 | -
rxn01301_c: L-Homoserine:NAD+ oxidoreductase | NAD + L-Homoserine <-> NADH + H+ + L-Aspartate4-semialdehyde | cytosol | 1.1.1.3 | 1596__SBML_DOT&SBML_DOT__peg_._1712 or 1596__SBML_DOT&SBML_DOT__peg_._1712 | -
rxn01302_c: L-Homoserine:NADP+ oxidoreductase | NADP + L-Homoserine <-> NADPH + H+ + L-Aspartate4-semialdehyde | cytosol | 1.1.1.3 | 1596__SBML_DOT&SBML_DOT__peg_._1712 or 1596__SBML_DOT&SBML_DOT__peg_._1712 | -
rxn01643_c: L-Aspartate-4-semialdehyde:NADP+ oxidoreductase (phosphorylating) | NADPH + H+ + 4-Phospho-L-aspartate -> NADP + Phosphate + L-Aspartate4-semialdehyde | cytosol | 1.2.1.11 | 1596__SBML_DOT&SBML_DOT__peg_._1710 or 1596__SBML_DOT&SBML_DOT__peg_._1710 | -
rxn01300_c: ATP:L-homoserine O-phosphotransferase | ATP + L-Homoserine <-> ADP + H+ + O-Phospho-L-homoserine | cytosol | 2.7.1.39 | 1596__SBML_DOT&SBML_DOT__peg_._1713 | -
rxn01069_c: O-phospho-L-homoserine phosphate-lyase (adding water;L-threonine-forming) | H2O + O-Phospho-L-homoserine -> Phosphate + L-Threonine | cytosol | 4.2.3.1, 4.2.99.2 | 1596__SBML_DOT&SBML_DOT__peg_._1711 | -
rxn12191_c: rxn12191 | NADP + Choline <-> NADPH + H+ + Betaine aldehyde | cytosol | 1.1.1.-, 1.1.1.1 | 1596__SBML_DOT&SBML_DOT__peg_._2031 or 1596__SBML_DOT&SBML_DOT__peg_._943 | -
rxn10770_c: choline dehydrogenase | NAD + Choline <-> NADH + H+ + Betaine aldehyde | cytosol | 1.1.1.1 | 1596__SBML_DOT&SBML_DOT__peg_._2031 or 1596__SBML_DOT&SBML_DOT__peg_._943 | -
rxn00270_c: S-Adenosyl-L-methionine:glycine N-methyltransferase | S-Adenosyl-homocysteine + H+ + Sarcosine -> S-Adenosyl-L-methionine + Glycine | cytosol | 2.1.1.156, 2.1.1.162, 2.1.1.20 | - | -
rxn00692_c: 5,10-Methylenetetrahydrofolate:glycine hydroxymethyltransferase | H2O + Glycine + 5-10-Methylenetetrahydrofolate <-> L-Serine + Tetrahydrofolate | cytosol | 2.1.2.1 | 1596__SBML_DOT&SBML_DOT__peg_._1732 | -

Genes: 1596__SBML_DOT&SBML_DOT__peg_._1324, 1596__SBML_DOT&SBML_DOT__peg_._125, 1596__SBML_DOT&SBML_DOT__peg_._1732, 1596__SBML_DOT&SBML_DOT__peg_._1712, 1596__SBML_DOT&SBML_DOT__peg_._1710, 1596__SBML_DOT&SBML_DOT__peg_._1713, 1596__SBML_DOT&SBML_DOT__peg_._2031, 1596__SBML_DOT&SBML_DOT__peg_._943, 1596__SBML_DOT&SBML_DOT__peg_._1711